Cardiolipin Biosynthesis CL(10:0/16:0/19:0/i-20:0) (SMP0178212)

Organism: Homo sapiens
Category: Metabolic

Summary:
Cardiolipin (CL) is an important component of the inner mitochondrial membrane where it constitutes about 20% of the total lipid composition. It is essential for the optimal function of numerous enzymes that are involved in mitochondrial energy metabolism (Wikipedia). Cardiolipin biosynthesis occurs mainly in the mitochondria, but there also exists an alternative synthesis route for CDP-diacylglycerol that takes place in the endoplasmic reticulum. This second route may supplement this pathway. All membrane-localized enzymes are coloured dark green in the image. First, dihydroxyacetone phosphate (or glycerone phosphate) from glycolysis is used by the cytosolic enzyme glycerol-3-phosphate dehydrogenase [NAD(+)] to synthesize sn-glycerol 3-phosphate. Second, the mitochondrial outer membrane enzyme glycerol-3-phosphate acyltransferase esterifies an acyl-group to the sn-1 position of sn-glycerol 3-phosphate to form 1-acyl-sn-glycerol 3-phosphate (lysophosphatidic acid or LPA). Third, the enzyme 1-acyl-sn-glycerol-3-phosphate acyltransferase converts LPA into phosphatidic acid (PA or 1,2-diacyl-sn-glycerol 3-phosphate) by esterifying an acyl-group to the sn-2 position of the glycerol backbone. PA is then transferred to the inner mitochondrial membrane to continue cardiolipin synthesis. Fourth, magnesium-dependent phosphatidate cytidylyltransferase catalyzes the conversion of PA into CDP-diacylglycerol. Fifth, CDP-diacylglycerol--glycerol-3-phosphate 3-phosphatidyltransferase synthesizes phosphatidylglycerophosphate (PGP). Sixth, phosphatidylglycerophosphatase and protein-tyrosine phosphatase dephosphorylates PGP to form phosphatidylglycerol (PG). Last, cardiolipin synthase catalyzes the synthesis of cardiolipin by transferring a phosphatidyl group from a second CDP-diacylglycerol to PG. It requires a divalent metal cation cofactor.

References:
PMID 16678169, PMID 21173190, PMID 22409430, PMID 18238778, PMID 16460752, PMID 24549054, PMID 7772607, PMID 14702039, PMID 17974005